Bile acid metabolism in Bacteroides xylanisolvens SD CC 1b
Subsystem of AGORA2 Bacteroides xylanisolvens SD CC 1b, a genome-scale metabolic model of Bacteroides xylanisolvens SD CC 1b, version 2.01. It holds 6 reactions and 1 gene.

1. 7-alpha-hydroxysteroid dehydrogenase (7AHSDH)
   Cholate + NAD+ ⇌ 3alpha,12alpha-Dihydroxy-7-oxo-5beta-cholanate + H+ + NADH  (cytosol)
   Genes: 702447.3.peg.3794

2. Glycochenodeoxycholate hydrolysis by bile salt hydrolase (EC 3.5.1.24), periplasmatic (GCDCHOLBHSepp)
   glycochenodeoxycholate + H2O → chenodeoxycholate + Glycine + H+  (periplasm)

3. 7-alpha hydroxysteroid dehydrogenase, NAD+ dependent, chenodeoxycholate specific, periplasmatic (CDCA7aHSDHepp)
   chenodeoxycholate [periplasm] + NAD+ [cytosol] ⇌ 7-Dehydrochenodeoxycholate [periplasm] + H+ [cytosol] + NADH [cytosol]

4. Taurochenodeoxycholate hydrolysis by bile salt hydrolase (EC 3.5.1.24, EC 3.5.1.74), periplasmatic (TCDCHOLBHSepp)
   H2O + taurochenodeoxycholate → chenodeoxycholate + H+ + Taurine  (periplasm)

5. Taurocholate hydrolysis by bile salt hydrolase (EC 3.5.1.24), periplasmatic (TCHOLBHSepp)
   H2O + taurocholate → Cholate + H+ + Taurine  (periplasm)

6. 7-alpha hydroxysteroid dehydrogenase, NAD+ dependent, cholate specific, periplasmatic (7AHSDHepp)
   Cholate [periplasm] + NAD+ [cytosol] ⇌ 3alpha,12alpha-Dihydroxy-7-oxo-5beta-cholanate [periplasm] + H+ [cytosol] + NADH [cytosol]